AGORA2 Clostridium botulinum NCTC 2916: Butanoate metabolism
Organism: Clostridium botulinum NCTC 2916
11 reactions and 16 genes.

1. acyl-CoA dehydrogenase (butanoyl-CoA)
   crotonoyl-CoA(4-) + H+ + NADH => Butanoyl-CoA + NAD+  (cytosol)
   Genes: CBN_RS08035 or CBN_RS12120 or CBN_RS08580

2. butyrate---acetoacetate CoA-transferase, EC 2.8.3.9
   Acetoacetate + Butanoyl-CoA <=> Acetoacetyl-CoA + Butyrate  (cytosol)
   Genes: CBN_RS09145 or CBN_RS09150

3. acetoacetyl-CoA reductase reversible
   Acetoacetyl-CoA + H+ + NADPH => (S)-3-hydroxybutanoyl-CoA(4-) + NADP+  (cytosol)
   Genes: (WP_003357424.1 or CBN_RS08570) or (CBN_RS08570 or WP_003357424.1)

4. (S)-3-Hydroxybutanoyl-coa[c] 3-epimerase, EC 5.1.2.3
   (S)-3-hydroxybutanoyl-CoA(4-) <=> (R)-3-hydroxybutanoyl-CoA(4-)  (cytosol)

5. Butyrate kinase, reversible, EC 2.7.2.7
   ATP + Butyrate <=> ADP + Butanoyl phosphate  (cytosol)
   Genes: CBN_RS07185 or WP_003357265.1 or WP_003357547.1 or CBN_RS07195

6. Phosphate butyryltransferase (EC 2.3.1.19)
   Butanoyl-CoA + phosphate <=> Butanoyl phosphate + CoA  (cytosol)

7. Conversion of crotonoyl-CoA to butyryl-CoA by Bcd-Etf complex
   crotonoyl-CoA(4-) + Oxidized ferredoxin + 2 H+ + 2 NADH <=> Butanoyl-CoA + Reduced ferredoxin + 2 NAD+  (cytosol)

8. Ferredoxin:NAD oxidoreductase, generating a proton motive force, EC 1.18.1.3
   Reduced ferredoxin [cytosol] + NAD+ [cytosol] <=> Oxidized ferredoxin [cytosol] + H+ [extracellular space] + NADH [cytosol]

9. R R butanediol dehydrogenase, EC 1.1.1.4
   R R 2 3 Butanediol + NAD+ <=> (R)-Acetoin + H+ + NADH  (cytosol)
   Genes: CBN_RS12240

10. acetoin dehydrogenase complex, EC 2.3.1.190
   (R)-Acetoin + CoA + NAD+ <=> Acetaldehyde + Acetyl-CoA + H+ + NADH  (cytosol)
   Genes: CBN_RS14105 and CBN_RS14085 and CBN_RS14090 and CBN_RS14100

11. (S,S)-Butane-2,3-diol:NAD+ oxidoreductase, EC 1.1.1.76
   (S,S)-2,3-Butanediol + NAD+ <=> (S)-Acetoin + H+ + NADH  (cytosol)
   Genes: CBN_RS12240

Genes: CBN_RS08035, CBN_RS12120, CBN_RS08580, CBN_RS14105, CBN_RS14085, CBN_RS14090, CBN_RS14100, CBN_RS09145, CBN_RS09150, CBN_RS12240, CBN_RS07185, WP_003357265.1, WP_003357547.1, CBN_RS07195, WP_003357424.1, CBN_RS08570